Phospholipid Biosynthesis CL(10:0/19:1(9Z)/10:0/19:1(9Z)) (SMP0560814)

Organism: Providencia alcalifaciens DSM 30120
Category: Metabolite Pathway / Metabolic
Propagated by homology from SMP0001778

Summary
Phospholipids are membrane components in E. coli. The major phospholipids of E. coli are phosphatidylethanolamine, phosphatidylglycerol, and cardiolipin. All phospholipids contain sn-glycerol-3-phosphate esterified with fatty acids at the sn-1 and sn-2 positions. The reaction starts from a glycerone phosphate (dihydroxyacetone phosphate) produced in glycolysis. The glycerone phosphate is transformed into an sn-glycerol 3-phosphate (glycerol 3 phosphate) by NADPH-driven glycerol-3-phosphate dehydrogenase. sn-Glycerol 3-phosphate is transformed to a 1-acyl-sn-glycerol 3-phosphate (lysophosphatidic acid). This can be achieved by an sn-glycerol-3-phosphate acyltransferase that interacts either with a long-chain acyl-CoA or with an acyl-[acp]. The 1-acyl-sn-glycerol 3-phosphate is transformed into a 1,2-diacyl-sn-glycerol 3-phosphate (phosphatidic acid) through a 1-acylglycerol-3-phosphate O-acyltransferase. This compound is then converted into a CPD-diacylglycerol through a CTP phosphatidate cytididyltransferase. CPD-diacylglycerol can be transformed either into an L-1-phosphatidylserine or an L-1-phosphatidylglycerol-phosphate through a phosphatidylserine synthase or a phosphatidylglycerophosphate synthase, respectively. The L-1-phosphatidylserine transforms into L-1-phosphatidylethanolamine through a phosphatidylserine decarboxylase. On the other hand, L-1-phosphatidylglycerol-phosphate gets transformed into an L-1-phosphatidyl-glycerol through a phosphatidylglycerophosphatase. These 2 products combine to produce a cardiolipin and an ethanolamine. The L-1 phosphatidyl-glycerol can also interact with cardiolipin synthase resulting in a glycerol and a cardiolipin.